Lactobacillus acidophilus DSM 20079 = JCM 1132 = NBRC 13951 (Tjmoutinho/Lactobacillus): Terpenoid backbone biosynthesis
Organism: Lactobacillus acidophilus DSM 20079 = JCM 1132 = NBRC 13951 = CIP 76.13
9 reactions and 8 genes.
The model file names no subsystems; reactions are grouped by the subsystem or pathway that their identifiers have in BiGG, VMH, KEGG or MetaCyc, so a group may be only a fragment of its pathway.

- ATP + Mevalonic acid ⇌ ADP + H+ + 5-phosphomevalonate in the cytosol. ATP:(R)-mevalonate 5-phosphotransferase (EC 2.7.1.36), encoded by 1423717_._5_._peg_._701 or 1423717_._5_._peg_._1652.
- ATP + H+ + 5-phosphomevalonate ⇌ ADP + 5-diphosphomevalonate in the cytosol. ATP:(R)-5-phosphomevalonate phosphotransferase (EC 2.7.4.2), encoded by 1423717_._5_._peg_._703.
- ATP + 5-diphosphomevalonate → ADP + Phosphate + CO2 + Isopentenyldiphosphate in the cytosol. ATP:(R)-5-diphosphomevalonate carboxy-lyase (adding ATP; isopentenyl-diphosphate-forming) (EC 4.1.1.33), encoded by 1423717_._5_._peg_._702.
- Isopentenyldiphosphate ⇌ DMAPP in the cytosol. Isopentenyl-diphosphate delta3-delta2-isomerase (EC 5.3.3.2), encoded by 1423717_._5_._peg_._704.
- Isopentenyldiphosphate + DMAPP → PPi + H+ + Geranyldiphosphate in the cytosol. Dimethylallyl-diphosphate:isopentenyl-diphosphate (EC 2.5.1.1), encoded by 1423717_._5_._peg_._1320.
- Isopentenyldiphosphate + Geranyldiphosphate → PPi + H+ + Farnesyldiphosphate in the cytosol. Geranyl-diphosphate:isopentenyl-diphosphate geranyltrans-transferase (EC 2.5.1.10), encoded by 1423717_._5_._peg_._1320 or 1423717_._5_._peg_._1320.
- 8 Isopentenyldiphosphate + Farnesyldiphosphate ⇌ 8 PPi + 8 H+ + Bactoprenyl diphosphate in the cytosol. Undecaprenyl diphosphate synthase (EC 2.5.1.31), encoded by 1423717_._5_._peg_._793.
- 3 Isopentenyldiphosphate + Farnesyldiphosphate → 3 PPi + 3 H+ + all-trans-Hexaprenyl diphosphate in the cytosol. (2E,6E)-farnesyl-diphosphate:isopentenyl-diphosphate farnesyltranstransferase (adding 3 isopentenyl units) (EC 2.5.1.83), no gene assigned.
- 2 NAD + CoA + Mevalonic acid ⇌ 2 NADH + 2 H+ + HMG-CoA in the cytosol. (R)-Mevalonate:NAD+ oxidoreductase (CoA-acetylating) (EC 1.1.1.88), encoded by 1423717_._5_._peg_._169.

Genes: 1423717_._5_._peg_._704, 1423717_._5_._peg_._702, 1423717_._5_._peg_._701, 1423717_._5_._peg_._1652, 1423717_._5_._peg_._169, 1423717_._5_._peg_._1320, 1423717_._5_._peg_._703, 1423717_._5_._peg_._793